Organism: Mus musculus
Category: Metabolic

Reactions and transport:
1. NADH + Dihydroxyacetone phosphate + Hydrogen Ion => NAD + Glycerol 3-phosphate; enzyme: Glycerol-3-phosphate dehydrogenase [NAD(+)], cytoplasmic (Gpd1)
2. Pentadecanoyl-CoA + Glycerol 3-phosphate => Coenzyme A + LPA(15:0/0:0); enzyme: Glycerol-3-phosphate acyltransferase 1, mitochondrial (Gpam)
3. Transport: LPA(15:0/0:0) [Mitochondrial Outer Membrane] => LPA(15:0/0:0) [Endoplasmic Reticulum Membrane]
4. alpha-Linolenoyl-CoA + LPA(15:0/0:0) => Coenzyme A + PA(15:0/18:3(9Z,12Z,15Z)); enzyme: 1-acyl-sn-glycerol-3-phosphate acyltransferase beta (Agpat2)
5. Water + PA(15:0/18:3(9Z,12Z,15Z)) => DG(15:0/18:3(9Z,12Z,15Z)/0:0) + Phosphate; enzyme: Phosphatidate phosphatase LPIN1 (Lpin1)
6. Dihomo-gamma-Linolenoyl-CoA + DG(15:0/18:3(9Z,12Z,15Z)/0:0) => Coenzyme A + TG(15:0/18:3(9Z,12Z,15Z)/20:3(8Z,11Z,14Z)); enzyme: Diacylglycerol O-acyltransferase 1 (Dgat1)

Linked pathways:
Glycolysis via Dihydroxyacetone phosphate

Proteins:
Diacylglycerol O-acyltransferase 1 (Dgat1, Q9Z2A7); Glycerol-3-phosphate acyltransferase 1, mitochondrial (Gpam, Q61586); Phosphatidate phosphatase LPIN1 (Lpin1, Q91ZP3); 1-acyl-sn-glycerol-3-phosphate acyltransferase beta (Agpat2, Q8K3K7); Glycerol-3-phosphate dehydrogenase [NAD(+)], cytoplasmic (Gpd1, P13707)

Metabolites:
Coenzyme A; DG(15:0/18:3(9Z,12Z,15Z)/0:0); Dihomo-gamma-Linolenoyl-CoA; Dihydroxyacetone phosphate; Glycerol 3-phosphate; Hydrogen Ion; LPA(15:0/0:0); NAD; NADH; PA(15:0/18:3(9Z,12Z,15Z)); Pentadecanoyl-CoA; Phosphate; TG(15:0/18:3(9Z,12Z,15Z)/20:3(8Z,11Z,14Z)); Water; alpha-Linolenoyl-CoA

Description:
A triglyceride (TG, triacylglycerol, TAG, or triacylglyceride) is an ester derived from glycerol and three fatty acids. Triglycerides are the main constituents of body fat in humans and other animals, as well as vegetable fat. They are also present in the blood to enable the bidirectional transference of adipose fat and blood glucose from the liver, and are a major component of human skin oils (Wikipedia). De novo biosynthesis of triglycerides is also known as the phosphatidic acid pathway, and it is mainly associated with the liver and adipose tissue. All membrane-localized enzymes are coloured dark green in the image. First, dihydroxyacetone phosphate (or glycerone phosphate) from glycolysis is used by the cytosolic enzyme glycerol-3-phosphate dehydrogenase [NAD(+)] to synthesize sn-glycerol 3-phosphate. Second, the mitochondrial outer membrane enzyme glycerol-3-phosphate acyltransferase esterifies an acyl-group to the sn-1 position of sn-glycerol 3-phosphate to form 1-acyl-sn-glycerol 3-phosphate (lysophosphatidic acid or LPA). The next three steps are localized to the endoplasmic reticulum membrane. The enzyme 1-acyl-sn-glycerol-3-phosphate acyltransferase converts LPA into phosphatidic acid (1,2-diacyl-sn-glycerol 3-phosphate) by esterifying an acyl-group to the sn-2 position of the glycerol backbone. Next, magnesium-dependent phosphatidate phosphatase catalyzes the conversion of phosphatidic acid into diacylglycerol. Last, the enzyme diacylglycerol O-acyltransferase synthesizes triacylglycerol from diacylglycerol and a fatty acyl-CoA.

Pathway: De Novo Triacylglycerol Biosynthesis TG(15:0/18:3(9Z,12Z,15Z)/20:3(8Z,11Z,14Z)) (SMP0064938, PW065948)